One subsystem of blankName (saracardoso/Metabolic_Models), a genome-scale metabolic model of Homo sapiens: 20 reactions and 15 genes.

- H+ + malonyl-CoA + palmitoyl-CoA -> 3-oxooctadecanoyl-CoA + CO2 + CoA in the cytosol. MAR02190 (EC 2.3.1.199), encoded by ELOVL5 or ELOVL1 or ELOVL4 or ELOVL3 or ELOVL7 or ELOVL6 or ELOVL2. PMID 16564093, 19505953, 17583696, 12032166, 11567032.
- 3-oxooctadecanoyl-CoA + H+ + NADPH -> 3-hydroxyoctadecanoyl-CoA + NADP+ in the cytosol. MAR02191 (EC 1.1.1.330), encoded by HSD17B12. PMID 10479480, 12482854.
- 3-hydroxyoctadecanoyl-CoA -> (2E)-octadecenoyl-CoA + H2O in the cytosol. MAR02193 (EC 4.2.1.134), encoded by HACD3 or HIGD2A or HACD1 or HACD4 or HACD2. PMID 16564093, 4379659.
- (2E)-octadecenoyl-CoA + H+ + NADPH -> NADP+ + stearoyl-CoA in the cytosol. MAR02194 (EC 1.3.1.93), encoded by TECR or TECRL. PMID 12482854, 10479480.
- H+ + malonyl-CoA + stearoyl-CoA -> 3-oxoeicosanoyl-CoA + CO2 + CoA in the cytosol. MAR02201 (EC 2.3.1.199), encoded by ELOVL5 or ELOVL1 or ELOVL4 or ELOVL3 or ELOVL7 or ELOVL6 or ELOVL2. PMID 10479480.
- 3-oxoeicosanoyl-CoA + H+ + NADPH -> 3-hydroxyeicosanoyl-CoA + NADP+ in the cytosol. MAR02202 (EC 1.1.1.330), encoded by HSD17B12. PMID 10479480.
- 3-hydroxyeicosanoyl-CoA -> (2E)-eicosenoyl-CoA + H2O in the cytosol. MAR02203 (EC 4.2.1.134), encoded by HACD3 or HIGD2A or HACD1 or HACD4 or HACD2. PMID 10479480.
- (2E)-eicosenoyl-CoA + H+ + NADPH -> eicosanoyl-CoA + NADP+ in the cytosol. MAR02204 (EC 1.3.1.93), encoded by TECR or TECRL. PMID 10479480.
- eicosanoyl-CoA + H+ + malonyl-CoA -> 3-oxodocosanoyl-CoA + CO2 + CoA in the cytosol. MAR02205 (EC 2.3.1.199), encoded by ELOVL5 or ELOVL1 or ELOVL4 or ELOVL3 or ELOVL7 or ELOVL6 or ELOVL2. PMID 10479480, 19826053.
- 3-oxodocosanoyl-CoA + H+ + NADPH -> 3-hydroxydocosanoyl-CoA + NADP+ in the cytosol. MAR02208 (EC 1.1.1.330), encoded by HSD17B12. PMID 10479480.
- 3-hydroxydocosanoyl-CoA -> (2E)-docosenoyl-CoA + H2O in the cytosol. MAR02209 (EC 4.2.1.134), encoded by HACD3 or HIGD2A or HACD1 or HACD4 or HACD2. PMID 10479480.
- (2E)-docosenoyl-CoA + H+ + NADPH -> docosanoyl-CoA + NADP+ in the cytosol. MAR02210 (EC 1.3.1.93), encoded by TECR or TECRL. PMID 10479480.
- docosanoyl-CoA + H+ + malonyl-CoA -> 3-oxotetracosanoyl-CoA + CO2 + CoA in the cytosol. MAR02211 (EC 2.3.1.199), encoded by ELOVL5 or ELOVL1 or ELOVL4 or ELOVL3 or ELOVL7 or ELOVL6 or ELOVL2. PMID 10479480.
- 3-oxotetracosanoyl-CoA + H+ + NADPH -> 3-hydroxytetracosanoyl-CoA + NADP+ in the cytosol. MAR02212 (EC 1.1.1.330), encoded by HSD17B12. PMID 10479480.
- 3-hydroxytetracosanoyl-CoA -> (2E)-tetracosenoyl-CoA + H2O in the cytosol. MAR02213 (EC 4.2.1.134), encoded by HACD3 or HIGD2A or HACD1 or HACD4 or HACD2. PMID 10479480.
- (2E)-tetracosenoyl-CoA + H+ + NADPH -> NADP+ + tetracosanoyl-CoA in the cytosol. MAR02214 (EC 1.3.1.93), encoded by TECR or TECRL. PMID 10479480.
- H+ + malonyl-CoA + tetracosanoyl-CoA -> 3-oxohexacosanoyl-CoA + CO2 + CoA in the cytosol. MAR02215 (EC 2.3.1.199), encoded by ELOVL5 or ELOVL1 or ELOVL4 or ELOVL3 or ELOVL7 or ELOVL6 or ELOVL2. PMID 18728184, 16036915.
- 3-oxohexacosanoyl-CoA + H+ + NADPH -> 3-hydroxyhexacosanoyl-CoA + NADP+ in the cytosol. MAR02217 (EC 1.1.1.330), encoded by HSD17B12.
- 3-hydroxyhexacosanoyl-CoA -> (2E)-hexacosenoyl-CoA + H2O in the cytosol. MAR02218 (EC 4.2.1.134), encoded by HACD3 or HIGD2A or HACD1 or HACD4 or HACD2.
- (2E)-hexacosenoyl-CoA + H+ + NADPH -> hexacosanoyl-CoA + NADP+ in the cytosol. MAR02219 (EC 1.3.1.93), encoded by TECR or TECRL.

Genes: ELOVL5, ELOVL1, ELOVL4, ELOVL3, ELOVL7, ELOVL6, ELOVL2, HSD17B12, HACD3, HIGD2A, HACD1, HACD4, HACD2, TECR, TECRL

Subsystem: Fatty acid elongation (even-chain)